One subsystem of Skeletal Muscle ['T3(81448)'] (ACabbia/tissueModels-distance), a genome-scale metabolic model of an organism or community that the file does not name: 9 reactions and 18 genes.
The model file names no subsystems; reactions are grouped by the subsystem or pathway that their identifiers have in BiGG, VMH, KEGG or MetaCyc, so a group may be only a fragment of its pathway.

1. 3-Aminopropanoate:2-oxoglutarate aminotransferase (m), EC 2.6.1.19, 2.6.1.55
   2-oxoglutarate(2-) + beta-alanine ⇌ L-glutamate(1-) + 3-oxopropanoate  (mitochondrion)
   Genes: HGNC:23

2. Propenoyl-CoA hydrolase (m), EC 4.2.1.116, 4.2.1.17
   water + acryloyl-CoA(4-) → 3-hydroxypropanoyl-CoA(4-)  (mitochondrion)
   Genes: HGNC:3151 or HGNC:3247 or (HGNC:4801 and HGNC:4803) or HGNC:890

3. 3-hydroxyisobutyryl-CoA hydrolase beta-Alanine metabolism / Propanoate metabolism EC:3.1.2.4
   3-hydroxypropanoyl-CoA(4-) + water → 3-hydroxypropionate + coenzyme A(4-) + proton  (mitochondrion)
   Genes: HGNC:4908

4. Spermidine:(acceptor) oxidoreductase
   water + dioxygen + spermidine(3+) → trimethylenediaminium + 4-ammoniobutanal + hydrogen peroxide  (cytoplasm)

5. 1,3-Diaminopropane:oxygen oxidoreductase (deaminating)
   trimethylenediaminium + water + dioxygen → 3-aminopropanal + hydrogen peroxide + ammonium  (cytoplasm)
   Genes: HGNC:549 or HGNC:550 or HGNC:80

6. beta-Aminopropion aldehyde:NAD+ oxidoreductase
   3-aminopropanal + water + NAD(1-) → beta-alanine + 2 proton + NADH(2-)  (cytoplasm)
   Genes: HGNC:15472 or HGNC:402 or HGNC:403 or HGNC:412 or HGNC:877

7. L-Histidine:beta-alanine ligase (AMP-forming) Alanine and aspartate metabolism / Histidine metabolism / beta-Alanine metabolism EC:6.3.2.11
   beta-alanine + ATP(4-) + L-histidine → AMP(2-) + carnosine + proton + diphosphate(3-)  (cytoplasm)
   Genes: HGNC:29268

8. Nalpha-(beta-alanyl)-L-histidine hydrolase IR
   carnosine + water → beta-alanine + L-histidine  (cytoplasm)
   Genes: HGNC:20675 or HGNC:24437

9. alpha-Aminobutyryl histidine hydrolase Urea cycle and metabolism of amino groups EC:3.4.13.3, EC 3.4.13.18, 3.4.13.20
   Homocarnosine + water → gamma-aminobutyric acid + L-histidine  (cytoplasm)

Subsystem: beta-Alanine metabolism